Path2Models BMID000000141645: Ascorbate and aldarate metabolism
Organism: Lactobacillus casei (strain ATCC 334)
5 reactions and 13 genes.
The model assigns no subsystems; reactions are grouped by the KEGG pathway of their KEGG reaction, so a group may be only a fragment of its pathway. Arrows are two-way because the pipeline did not curate directions.

1. L-ribulose-5-phosphate 4-epimerase, EC 5.1.3.4
   D-xylulose 5-phosphate(2-) <-> L-ribulose 5-phosphate(2-)  (intracellular)
   Genes: LSEI_2731 or MetaCyc_GH4S_2728_MONOMER

2. L-ribulose-5-phosphate 3-epimerase, EC 5.-.-.-, 5.1.3.1, 5.1.3.22
   L-xylulose 5-phosphate(2-) <-> L-ribulose 5-phosphate(2-)  (intracellular)
   Genes: LSEI_2733 or MetaCyc_GH4S_2730_MONOMER

3. R07671, EC 2.7.1.69
   ascorbate + Protein N(pi)-phospho-L-histidine <-> Protein histidine + L-ascorbate-6-phosphate  (intracellular)
   Genes: LSEI_0325 or LSEI_0326 or LSEI_2736 or LSEI_2737 or LSEI_2738

4. R07677, EC 3.1.1.-
   H2O + L-ascorbate-6-phosphate <-> H(+) + 3-dehydro-L-gulonate 6-phosphate  (intracellular)
   Genes: LSEI_2739 or MetaCyc_GH4S_2736_MONOMER

5. 3-dehydro-L-gulonate-6-phosphate carboxy-lyase, EC 4.1.1.85
   H(+) + 3-dehydro-L-gulonate 6-phosphate <-> L-xylulose 5-phosphate(2-) + CO(2)  (intracellular)
   Genes: LSEI_2735 or MetaCyc_GH4S_2732_MONOMER

Genes: LSEI_2735, MetaCyc_GH4S_2732_MONOMER, LSEI_2731, MetaCyc_GH4S_2728_MONOMER, LSEI_2733, MetaCyc_GH4S_2730_MONOMER, LSEI_0325, LSEI_0326, LSEI_2736, LSEI_2737, LSEI_2738, LSEI_2739, MetaCyc_GH4S_2736_MONOMER